Selenocompound metabolism in Fusobacterium varium ATCC 27725
Subsystem of 469618.10 (emmamglass/Bacterial_Pathogens_GENRE_Database), a genome-scale metabolic model of Fusobacterium varium ATCC 27725. It holds 12 reactions and 35 genes.
The model file names no subsystems; reactions are grouped by the subsystem or pathway that their identifiers have in BiGG, VMH, KEGG or MetaCyc, so a group may be only a fragment of its pathway.
Identifiers like tsm:ASU32_13775 are KEGG genes, often of other species, which seem to stand in for this genome's matching genes.

1. Hydrogen selenide:NADP+ oxidoreductase, EC 1.8.1.-, 1.8.1.9
   3 NADPH + 4 H+ + Selenite <-> 3 H2O + 3 NADP + Selenide  (cytosol)
   Genes: tsm:ASU32_13775 or rha:RHA1_ro08878 or fva:FV113G1_12100 or fva:FV113G1_28530 or emt:CPZ25_015905

2. CHLREDRAFT_179884 aminotransferase-like protein [SP:A8JGE3_CHLRE], EC 4.4.1.16
   Selenocysteine + AH2 <-> L-Alanine + Selenide + A  (cytosol)
   Genes: psor:RSJ16_17585

3. Selenide,Water Dikinase, EC 2.7.9.3
   H2O + ATP + Selenide <-> Phosphate + AMP + H+ + Selenophosphate  (cytosol)
   Genes: ful:C4N20_10855

4. Selenocysteine synthase, EC 2.9.1.1
   Selenophosphate + L-Seryl-tRNA(Sec) <-> L-Selenocysteinyl-tRNA(Sec) + Phosphate + 2 H+  (cytosol)
   Genes: ful:C4N20_09230 or fva:FV113G1_25600

5. selenite:reduced acceptor oxidoreductase, EC 1.97.1.9
   H2O + Selenite + A <-> Selenate + AH2  (cytosol)
   Genes: csb:CLSA_c18350 or yre:HEC60_20655 or coo:CCU_16080

6. ATP:selenate adenylyltransferase, EC 2.7.7.4
   ATP + Selenate <-> PPi + Adenylylselenate  (cytosol)
   Genes: chel:AL346_24295 or cck:Ccar_10415 or aoz:HUE56_19560 or rpe:RPE_1761 or pmob:HG718_01310 or min:Minf_1880

7. methaneselenol:NADP+ oxidoreductase, EC 1.8.1.9
   Methylselenic acid + 2 NADPH + 3 H+ <-> 2 H2O + 2 NADP + Methaneselenol  (cytosol)
   Genes: tsm:ASU32_13775 or rha:RHA1_ro08878 or fva:FV113G1_12100 or fva:FV113G1_28530 or emt:CPZ25_015905

8. Selenomethionine methanethiol-lyase (deaminating), EC 4.4.1.1, 4.4.1.11
   Selenomethionine + H2O <-> Methaneselenol + NH3 + 2-Oxobutyrate  (cytosol)
   Genes: fva:FV113G1_33160 or cbi:CLJ_B0032 or fva:FV113G1_04630 or fva:FV113G1_30660

9. O-phosphorylhomoserine phosphate-lyase (adding selenocysteine), EC 2.5.1.48
   O-Phosphorylhomoserine + Selenocysteine <-> Phosphate + Selenocystathionine  (cytosol)
   Genes: fnu:FN1745

10. Selenocystathionine L-homocysteine-lyase (deaminating), EC 4.4.1.8
   Selenocystathionine + H2O <-> Selenohomocysteine + NH3 + Pyruvate  (cytosol)
   Genes: fnu:FN1746 or ful:C4N20_03695 or fva:FV113G1_07020 or fva:FV113G1_33180 or tphg:FUT81_13720 or fva:FV113G1_21140 or fva:FV113G1_15150 or fno:Fnod_0217

11. 5-methyltetrahydropteroyltri-L-glutamate:L-selenohomocysteine Se-methyltransferase, EC 2.1.1.13, 2.1.1.14
   5-Methyltetrahydropteroyltri-L-glutamate + Selenohomocysteine <-> Tetrahydropteroyltri-L-glutamate + Selenomethionine  (cytosol)
   Genes: daa:AKL17_2636 or fva:FV113G1_25040 or dth:DICTH_0565

12. Selenomethionine:tRNAMet ligase (AMP-forming), EC 6.1.1.10
   ATP + 2 H+ + Selenomethionine + tRNA(Met) <-> Selenomethionyl-tRNA(Met) + PPi + AMP  (cytosol)
   Genes: fva:FV113G1_24460